Path2Models BMID000000141683: Tetracycline biosynthesis
Organism: Flavobacterium indicum (strain DSM 17447 / CIP 109464 / GPTSA100-9)
1 reaction and 4 genes.
The model assigns no subsystems; reactions are grouped by the KEGG pathway of their KEGG reaction, so a group may be only a fragment of its pathway. Arrows are two-way because the pipeline did not curate directions.

1. Acetyl-CoA:carbon-dioxide ligase (ADP-forming), EC 6.4.1.2
   H(+) + malonyl-CoA(5-) + ADP + phosphate ⇌ acetyl-CoA(4-) + ATP + bicarbonate  (intracellular)
   Genes: KQS_02400 or KQS_04415 or KQS_12875 or KQS_12880
   KEGG R00742

Genes: KQS_02400, KQS_04415, KQS_12875, KQS_12880